Pathway: Tyrosine metabolism - Bdellovibrio sp. ZAP7
KEGG pathway bdz00350
Organism: Bdellovibrio sp. ZAP7 (Prokaryotes > Bacteria > Bdellovibrionota > Bdellovibrio)
Genes are placed on KEGG's reference pathway by orthology. The organism may not use every step.
Class: Metabolism > Amino acid metabolism

Tyrosine degradation, tyrosine => homogentisate (module M00044, partly present)
1. L-Tyrosine <=> 3-(4-Hydroxyphenyl)pyruvate. L-Tyrosine + 2-Oxoglutarate <=> 3-(4-Hydroxyphenyl)pyruvate + L-Glutamate (R00734, EC 2.6.1.1, 2.6.1.9). Catalysed by aspartate aminotransferase: DOM22_02740; histidinol-phosphate aminotransferase: DOM22_15005.
2. 3-(4-Hydroxyphenyl)pyruvate => Homogentisate. Reaction R02521. No gene is listed for this step.
3. Homogentisate => 4-Maleylacetoacetate. Homogentisate + Oxygen <=> 4-Maleylacetoacetate (R02519, EC 1.13.11.5). Catalysed by homogentisate 1,2-dioxygenase: DOM22_01425.
4. 4-Maleylacetoacetate <=> 4-Fumarylacetoacetate (R03181, EC 5.2.1.2). Catalysed by maleylacetoacetate isomerase: maiA (DOM22_01370).
5. 4-Fumarylacetoacetate => Acetoacetate + Fumarate. Acetoacetate + Fumarate <=> 4-Fumarylacetoacetate + H2O (R01364, EC 3.7.1.2). Catalysed by fumarylacetoacetate (FAA) hydrolase: DOM22_01385.

Further reactions
Succinate semialdehyde => Succinate. Succinate semialdehyde + NAD+ + H2O <=> Succinate + NADH + H+ (R00713, EC 1.2.1.16). Catalysed by succinate-semialdehyde dehydrogenase / glutarate-semialdehyde dehydrogenase: DOM22_10710.
Succinate semialdehyde => Succinate. Succinate semialdehyde + NADP+ + H2O <=> Succinate + NADPH + H+ (R00714, EC 1.2.1.16, 1.2.1.79). Catalysed by succinate-semialdehyde dehydrogenase / glutarate-semialdehyde dehydrogenase: DOM22_10710.
3,4-Dihydroxyphenylethyleneglycol <=> 3,4-Dihydroxymandelaldehyde. 3,4-Dihydroxyphenylethyleneglycol + NAD+ <=> 3,4-Dihydroxymandelaldehyde + NADH + H+ (R04880, EC 1.1.1.1). Catalysed by S-(hydroxymethyl)glutathione dehydrogenase / alcohol dehydrogenase: DOM22_19180.
